AGORA2 Mycoplasma hyopneumoniae 7448: Vitamin A metabolism
Organism: Mycoplasma hyopneumoniae 7448
3 reactions and 3 genes.
Reactions are grouped by the subsystem they have in other AGORA2 strains.

1. Retinol Isomerase (11-Cis) (RETI1), EC 5.2.1.7
   All-trans-Retinol ⇌ 11-cis-retinol  (cytoplasm)
   Genes: WP_011290009.1
   MetaNetX MNXR104002

2. Long-Chain-Alcohol O-Fatty-Acyltransferase (HMR_6671), EC 2.3.1.75, 2.3.1.76, 2.3.1.135
   Palmitoyl-CoA (n-C16:0CoA) + 11-cis-retinol ⇌ 11-Cis-Retinyl-Palmitate + CoA  (cytoplasm)
   Genes: MHP7448_RS02760 or WP_011290314.1
   KEGG R08381

3. Acyl-CoA:retinol O-acyltransferase (RTNLAT)
   Acyl coenzyme A + All-trans-Retinol ⇌ Retinyl Ester + CoA + H+  (cytoplasm)
   Genes: MHP7448_RS02760 or WP_011290314.1

Genes: MHP7448_RS02760, WP_011290314.1, WP_011290009.1